One subsystem of CA1 (SystemsBioinformatics/pub-data), a genome-scale metabolic model of Lactiplantibacillus plantarum WCFS1: 116 reactions and 139 genes.
The model file names no subsystems; reactions are grouped by the subsystem or pathway that their identifiers have in BiGG, VMH, KEGG or MetaCyc, so a group may be only a fragment of its pathway.

- H+ [extracellular space] + 2 Hydroxymethyl phenol [extracellular space] <-> H+ [cytosol] + 2 Hydroxymethyl phenol [cytosol]. 2  hydroxymethyl phenol transport inout via proton symport, no gene assigned.
- H+ [extracellular space] + 2-Phosphoglycolate [extracellular space] <-> H+ [cytosol] + 2-Phosphoglycolate [cytosol]. 2 Phosphoglycolate transport inout via proton symport, no gene assigned.
- H+ [extracellular space] + 3'-AMP [extracellular space] <-> H+ [cytosol] + 3'-AMP [cytosol]. 3  AMP transport inout via proton symport, no gene assigned.
- H+ [extracellular space] + 3'-cmp [extracellular space] <-> H+ [cytosol] + 3'-cmp [cytosol]. 3  CMP transport in via proton symport, no gene assigned.
- H+ [extracellular space] + 3'-GMP [extracellular space] <-> H+ [cytosol] + 3'-GMP [cytosol]. Guanosine 3  phsophate transport inout via proton symport, no gene assigned.
- H+ [extracellular space] + 3'-UMP [extracellular space] <-> H+ [cytosol] + 3'-UMP [cytosol]. 3  UMP transport in via proton symport, no gene assigned.
- L Arabinitol [extracellular space] <-> L Arabinitol [cytosol]. L arabinitol transport via passive diffusion, no gene assigned.
- Phosphoenolpyruvate [cytosol] + N-Acetyl-D-glucosamine [extracellular space] -> Pyruvate [cytosol] + N-Acetyl-D-glucosamine 6-phosphate [cytosol]. N-Acetyl-D-glucosamine transport via PEP:Pyr PTS, encoded by lp_1273 and lp_1274. MetaNetX (MNX) Equation: MNXR81468
- ATP [cytosol] + H2O [cytosol] + L-Alanine [extracellular space] -> ADP [cytosol] + Phosphate [cytosol] + H+ [cytosol] + L-Alanine [cytosol]. L-alanine transport via ABC system, encoded by lp_3339 or (lp_2981 and lp_2982) or (lp_2981 and lp_2982 and lp_2983 and lp_2984 and lp_2985). MetaNetX (MNX) Equation: MNXR635
- ATP [cytosol] + H2O [cytosol] + L-Arabinose [extracellular space] -> ADP [cytosol] + Phosphate [cytosol] + H+ [cytosol] + L-Arabinose [cytosol]. L-arabinose transport via ABC system (EC 3.6.3.17), encoded by lp_3643. RHEA: 30007;30008;30009;30010
MetaNetX (MNX) Equation: MNXR774
- Phosphoenolpyruvate [cytosol] + Arbutin [extracellular space] -> Pyruvate [cytosol] + Arbutin 6-phosphate [cytosol]. Arbutin transport via PEPPyr PTS, encoded by lp_0905 and lp_1273 and lp_1274.
- ATP [cytosol] + H2O [cytosol] + L-Aspartate [extracellular space] -> ADP [cytosol] + Phosphate [cytosol] + H+ [cytosol] + L-Aspartate [cytosol]. L-aspartate transport via ABC system (EC 3.6.3.21), encoded by lp_3211. RHEA: 29039;29040;29041;29042
MetaNetX (MNX) Equation: MNXR872
BioCyc: META:TRANS-RXN0-222
- ATP [cytosol] + H2O [cytosol] + Butanesulfonate [extracellular space] -> ADP [cytosol] + Phosphate [cytosol] + H+ [cytosol] + Butanesulfonate [cytosol]. Butanesulfonate transport via ABC system, encoded by lp_2076.
- ATP [cytosol] + H2O [cytosol] + Calcium [cytosol] -> ADP [cytosol] + Phosphate [cytosol] + H+ [cytosol] + Calcium [extracellular space]. Calcium efflux  via ABC system (EC 3.6.3, 3.6.3.8), encoded by lp_0567.
- ATP [cytosol] + H2O [cytosol] + Cadmium [cytosol] -> ADP [cytosol] + Phosphate [cytosol] + H+ [cytosol] + Cadmium [extracellular space]. Cadmium transport out via ABC system (EC 3.6.3.46), encoded by lp_3327 or lp_3435. RHEA: 12132;12133;12134;12135
MetaNetX (MNX) Equation: MNXR19981
BioCyc: META:3.6.3.3-RXN;META:3.6.3.46-RXN
- H+ [extracellular space] + Potassium [extracellular space] + Cadmium [cytosol] -> H+ [cytosol] + Potassium [cytosol] + Cadmium [extracellular space]. Cadminum transport out via antiport, encoded by lp_3288.
- Phosphoenolpyruvate [cytosol] + Cellobiose [extracellular space] -> 6pgg c [cytosol] + Pyruvate [periplasm]. Cellobiose transport via PEP:Pyr PTS, encoded by lp_2781 or (lp_0439 and lp_1398). MetaNetX (MNX) Equation: MNXR81938
- ATP [cytosol] + H2O [cytosol] + Choline [extracellular space] -> ADP [cytosol] + Phosphate [cytosol] + H+ [cytosol] + Choline [cytosol]. Choline transport via ABC system, encoded by lp_0368 or (lp_0367 and lp_0368) or (lp_1607 and lp_1608 and lp_1609) or (lp_1607 and lp_1608 and lp_1609 and lp_1610). RHEA: 38715;38716;38717;38718
MetaNetX (MNX) Equation: MNXR1145
- ATP [cytosol] + H2O [cytosol] + Choline sulfate [extracellular space] -> ADP [cytosol] + Phosphate [cytosol] + H+ [cytosol] + Choline sulfate [cytosol]. Choline sulfate transport in via ABC system, encoded by lp_1607 and lp_1608 and lp_1609 and lp_1610.
- ATP [cytosol] + H2O [cytosol] + Co2+ [extracellular space] -> ADP [cytosol] + Phosphate [cytosol] + H+ [cytosol] + Co2+ [cytosol]. Cobalt transport via ABC system, encoded by lp_0100 or (lp_0148 and lp_0149) or (lp_0217 and lp_0218) or (lp_1073 and lp_1074 and lp_1075). RHEA: 32779;32780;32781;32782
MetaNetX (MNX) Equation: MNXR82019
- Coenzyme A [extracellular space] <-> Coenzyme A [cytosol]. COAt, no gene assigned. MetaNetX (MNX) Equation: MNXR1228
- ATP [cytosol] + H2O [cytosol] + L-Carnitine [extracellular space] -> ADP [cytosol] + Phosphate [cytosol] + H+ [cytosol] + L-Carnitine [cytosol]. L-carnitine transport via ABC system, encoded by (lp_0367 and lp_0368) or (lp_1607 and lp_1608 and lp_1609) or (lp_1607 and lp_1608 and lp_1609 and lp_1610). RHEA: 38719;38720;38721;38722
MetaNetX (MNX) Equation: MNXR68589
- H+ [extracellular space] + Cytosine [extracellular space] -> H+ [cytosol] + Cytosine [cytosol]. Cytosine transport in via proton symport, encoded by lp_3374. MetaNetX (MNX) Equation: MNXR1308
BioCyc: META:TRANS-RXN-116;META:TRANS-RXN-199
- ATP [cytosol] + H2O [cytosol] + Cu2+ [cytosol] -> ADP [cytosol] + Phosphate [cytosol] + H+ [cytosol] + Cu2+ [extracellular space]. Copper export via ATPase (EC 3.6.3.4), encoded by lp_3055 or lp_3363. RHEA: 10376;10377;10378;10379
MetaNetX (MNX) Equation: MNXR19990
BioCyc: META:3.6.3.4-RXN;META:TRANS-RXN-178
- H+ [extracellular space] + D-Alanine [extracellular space] <-> H+ [cytosol] + D-Alanine [cytosol]. D-alanine transport via proton symport, encoded by lp_0120 or lp_2240 or lp_3339. MetaNetX (MNX) Equation: MNXR1424
BioCyc: META:TRANS-RXN-62A
- H+ [periplasm] + Dodecanoate (n-C12:0) [periplasm] -> H+ [cytosol] + Dodecanoate (n-C12:0) [cytosol]. Dodecanoate transport via proton symport, no gene assigned. MetaNetX (MNX) Equation: MNXR29418
- H+ [extracellular space] + Dextrin [extracellular space] -> H+ [cytosol] + Dextrin [cytosol]. Dextrin transport in via proton symport, no gene assigned.
- ATP [cytosol] + H2O [cytosol] + Cys-Gly [extracellular space] -> ADP [cytosol] + Phosphate [cytosol] + H+ [cytosol] + Cys-Gly [cytosol]. Dipeptide transport via ABC system  cgly, encoded by lp_0200 and lp_1262 and lp_1263 and lp_1264.
- H+ [extracellular space] + D-Serine [extracellular space] <-> H+ [cytosol] + D-Serine [cytosol]. D-serine transport via proton symport, encoded by lp_0120 or lp_2240 or lp_3339. MetaNetX (MNX) Equation: MNXR1803
BioCyc: META:RXN0-5130
- ATP [cytosol] + H2O [cytosol] + Fe2+ [extracellular space] -> ADP [cytosol] + Phosphate [cytosol] + H+ [cytosol] + Fe2+ [cytosol]. Iron (II) transport via ABC system, encoded by lp_1466 or lp_3196 or (lp_1748 and lp_1749) or (lp_3105 and lp_3106). MetaNetX (MNX) Equation: MNXR2211
- ATP [cytosol] + H2O [cytosol] + Fe3+ [extracellular space] -> ADP [cytosol] + Phosphate [cytosol] + H+ [cytosol] + Fe3+ [cytosol]. Iron (III) transport via ABC system (EC 3.6.3.30), encoded by lp_1473 or lp_1475 or lp_1476 or (lp_1473 and lp_1475) or (lp_1473 and lp_1476) or (lp_1475 and lp_1476) or (lp_1473 and lp_1475 and lp_1476). RHEA: 12332;12333;12334;12335
MetaNetX (MNX) Equation: MNXR2227
BioCyc: META:3.6.3.30-RXN
- ATP [cytosol] + H2O [cytosol] + Fe3+ [extracellular space] + 2 Citrate [extracellular space] -> ADP [cytosol] + Phosphate [cytosol] + H+ [cytosol] + 2 Citrate [cytosol] + Fe3+ [cytosol]. Iron  III  dicitrate transport via ABC system, encoded by lp_3103. MetaNetX (MNX) Equation: MNXR2236
- H+ [extracellular space] + Formate [cytosol] -> H+ [cytosol] + Formate [extracellular space]. Formate transport out via proton antiport, no gene assigned. MetaNetX (MNX) Equation: MNXR2278
- Phosphoenolpyruvate [cytosol] + D-Fructose [extracellular space] -> Pyruvate [cytosol] + D-Fructose 1-phosphate [cytosol]. D-fructose transport via PEP:Pyr PTS, encoded by lp_2097 or (lp_1273 and lp_1274) or (lp_1273 and lp_1274 and lp_2097). MetaNetX (MNX) Equation: MNXR82881
- H+ [extracellular space] + D-Galactose [extracellular space] -> H+ [cytosol] + D-Galactose [cytosol]. D galactose transport in via proton symport, encoded by lp_3303. MetaNetX (MNX) Equation: MNXR31518
- Phosphoenolpyruvate [cytosol] + Galactitol [extracellular space] -> Pyruvate [cytosol] + Galactitol 1-phosphate [cytosol]. Galactitol transport via PEP:Pyr PTS, encoded by lp_3546 and lp_3547 and lp_3548. MetaNetX (MNX) Equation: MNXR2532
- Phosphoenolpyruvate [cytosol] + D-Glucosamine [extracellular space] -> Pyruvate [cytosol] + D-Glucosamine 6-phosphate [cytosol]. D-glucosamine transport via PEP:Pyr PTS, encoded by (lp_1273 and lp_1274) or (lp_0575 and lp_0576 and lp_0577). MetaNetX (MNX) Equation: MNXR2545
- ATP [cytosol] + H2O [cytosol] + Gamma-butyrobetaine [extracellular space] -> ADP [cytosol] + Phosphate [cytosol] + H+ [cytosol] + Gamma-butyrobetaine [cytosol]. Gamma butyrobetaine transport in via ABC system, encoded by lp_1607 and lp_1608 and lp_1609 and lp_1610.
- ATP [cytosol] + H2O [cytosol] + D-Glucose [extracellular space] -> ADP [cytosol] + Phosphate [cytosol] + D-Glucose [cytosol] + H+ [cytosol]. D-glucose transport via ABC system (EC 3.6.3.17), encoded by lp_1324. MetaNetX (MNX) Equation: MNXR2686
- H+ [extracellular space] + D Gluconate [extracellular space] -> H+ [cytosol] + D Gluconate [cytosol]. D gluconate transport via proton symport, encoded by lp_1249.
- H+ [extracellular space] + D-Gluconate [extracellular space] <-> H+ [cytosol] + D-Gluconate [cytosol]. D-gluconate transport via proton symport, reversible, encoded by lp_1249. MetaNetX (MNX) Equation: MNXR2667
BioCyc: META:TRANS-RXN0-209
- D-Glucose [extracellular space] + Phosphoenolpyruvate [cytosol] -> Pyruvate [cytosol] + D-Glucose 6-phosphate [cytosol]. D-glucose transport via PEP:Pyr PTS, encoded by lp_3520 or (lp_1273 and lp_1274) or (lp_0575 and lp_0576 and lp_0577). MetaNetX (MNX) Equation: MNXR69163
- ATP [cytosol] + H2O [cytosol] + L-Glutamine [extracellular space] -> ADP [cytosol] + Phosphate [cytosol] + H+ [cytosol] + L-Glutamine [cytosol]. L-glutamine transport via ABC system (EC 3.6.3.21), encoded by lp_2313 or (lp_3210 and lp_3211) or (lp_0878 and lp_0881 and lp_0882 and lp_0883). RHEA: 29895;29896;29897;29898
MetaNetX (MNX) Equation: MNXR2704
BioCyc: META:ABC-12-RXN
- ATP [cytosol] + H2O [cytosol] + L-Glutamate [extracellular space] -> ADP [cytosol] + L-Glutamate [cytosol] + Phosphate [cytosol] + H+ [cytosol]. L-glutamate transport via ABC system (EC 3.6.3.21), encoded by lp_3211 or (lp_0803 and lp_2111). RHEA: 29035;29036;29037;29038
MetaNetX (MNX) Equation: MNXR39726
BioCyc: META:ABC-13-RXN
- H+ [extracellular space] + L-Glutamate [extracellular space] <-> L-Glutamate [cytosol] + H+ [cytosol]. L glutamate transport via proton symport  reversible, encoded by lp_2818. MetaNetX (MNX) Equation: MNXR31615
- Sodium [extracellular space] + L-Glutamate [extracellular space] -> L-Glutamate [cytosol] + Sodium [cytosol]. Na+/glutamate symport, encoded by lp_2818. MetaNetX (MNX) Equation: MNXR31616
- ATP [cytosol] + H2O [cytosol] + Glycine [periplasm] -> ADP [cytosol] + Phosphate [cytosol] + H+ [cytosol] + Glycine [cytosol]. Glycine transport via ABC system, encoded by lp_0773 or lp_2499. MetaNetX (MNX) Equation: MNXR2777
- ATP [cytosol] + H2O [cytosol] + Glycine betaine [extracellular space] -> ADP [cytosol] + Phosphate [cytosol] + H+ [cytosol] + Glycine betaine [cytosol]. Glycine betaine transport via ABC system, encoded by lp_0368 or (lp_0367 and lp_0368) or (lp_1607 and lp_1608 and lp_1609) or (lp_1607 and lp_1608 and lp_1609 and lp_1610). RHEA: 32783;32784;32785;32786
MetaNetX (MNX) Equation: MNXR2744
- H+ [extracellular space] + Glycine betaine [extracellular space] <-> H+ [cytosol] + Glycine betaine [cytosol]. Glycine betaine transport via proton symport, reversible, no gene assigned. MetaNetX (MNX) Equation: MNXR2745
BioCyc: META:TRANS-RXN-29A
- ATP [cytosol] + H2O [cytosol] + Glycerol 3-phosphate [extracellular space] -> ADP [cytosol] + Phosphate [cytosol] + H+ [cytosol] + Glycerol 3-phosphate [cytosol]. Sn-Glycerol 3-phosphate transport via ABC system (EC 3.6.3.20), encoded by lp_1326 or (lp_1324 and lp_1325) or (lp_1325 and lp_1327) or (lp_3635 and lp_3643). RHEA: 21668;21669;21670;21671
MetaNetX (MNX) Equation: MNXR2750
BioCyc: META:3.6.3.20-RXN;META:ABC-34-RXN
- Glycerol [extracellular space] -> Glycerol [cytosol]. Glycerol transport via uniport (facilitated diffusion), encoded by lp_0372. MetaNetX (MNX) Equation: MNXR69175
BioCyc: META:TRANS-RXN-131
- ATP [cytosol] + H2O [cytosol] + L-Histidine [extracellular space] -> ADP [cytosol] + Phosphate [cytosol] + H+ [cytosol] + L-Histidine [cytosol]. L-histidine transport via ABC system (EC 3.6.3.21), encoded by lp_0714. RHEA: 29891;29892;29893;29894
MetaNetX (MNX) Equation: MNXR2971
BioCyc: META:ABC-14-RXN
- H+ [extracellular space] + L-Histidine [extracellular space] <-> H+ [cytosol] + L-Histidine [cytosol]. L histidine reversible transport via proton symport, encoded by lp_1297. MetaNetX (MNX) Equation: MNXR2972
- H+ [extracellular space] + Hydroquinone [extracellular space] <-> H+ [cytosol] + Hydroquinone [cytosol]. Hydroquinone transport inout via proton symport, no gene assigned.
- ATP [cytosol] + H2O [cytosol] + L-Isoleucine [extracellular space] -> ADP [cytosol] + Phosphate [cytosol] + H+ [cytosol] + L-Isoleucine [cytosol]. L-isoleucine transport via ABC system, encoded by (lp_2981 and lp_2982) or (lp_2981 and lp_2982 and lp_2983 and lp_2984 and lp_2985). RHEA: 29819;29820;29821;29822
MetaNetX (MNX) Equation: MNXR3094
BioCyc: META:ABC-15-RXN
- H+ [extracellular space] + L-Isoleucine [extracellular space] <-> H+ [cytosol] + L-Isoleucine [cytosol]. L isoleucine reversible transport via proton symport, encoded by lp_0399 or lp_3185. MetaNetX (MNX) Equation: MNXR3095
- ATP [cytosol] + H2O [cytosol] + Myo-Inositol [extracellular space] -> ADP [cytosol] + Phosphate [cytosol] + H+ [cytosol] + Myo-Inositol [cytosol]. Inositol transport in via ABC transport, encoded by lp_1335. MetaNetX (MNX) Equation: MNXR83151
- H+ [extracellular space] + Myo-Inositol [extracellular space] <-> H+ [cytosol] + Myo-Inositol [cytosol]. Inositol transport in via proton symport, encoded by lp_3596 or lp_3611. MetaNetX (MNX) Equation: MNXR3112
- Potassium [extracellular space] -> Potassium [cytosol]. Potassium transport via uniport (facilitated diffusion), encoded by lp_1716. MetaNetX (MNX) Equation: MNXR3189
BioCyc: META:TRANS-RXN-143;META:TRANS-RXN-185;META:TRANS-RXN-186;META:TRANS-RXN-187;META:TRANS-RXN-190
- ATP [cytosol] + H2O [cytosol] + Lactose [extracellular space] -> ADP [cytosol] + Phosphate [cytosol] + H+ [cytosol] + Lactose [cytosol]. Lactose transport via ABC system (import), encoded by lp_3643. MetaNetX (MNX) Equation: MNXR3207
- ATP [cytosol] + H2O [cytosol] + L-Leucine [extracellular space] -> ADP [cytosol] + Phosphate [cytosol] + H+ [cytosol] + L-Leucine [cytosol]. L-leucine transport via ABC system, encoded by (lp_2981 and lp_2982) or (lp_2981 and lp_2982 and lp_2983 and lp_2984 and lp_2985). RHEA: 29807;29808;29809;29810
MetaNetX (MNX) Equation: MNXR3222
BioCyc: META:ABC-35-RXN
- H+ [extracellular space] + L-Leucine [extracellular space] <-> H+ [cytosol] + L-Leucine [cytosol]. L leucine reversible transport via proton symport, encoded by lp_0399 or lp_3185. MetaNetX (MNX) Equation: MNXR3223
BioCyc: META:TRANS-RXN0-270
- ATP [cytosol] + H2O [cytosol] + Maltose [extracellular space] -> ADP [cytosol] + Phosphate [cytosol] + H+ [cytosol] + Maltose [cytosol]. Maltose transport via ABC system (EC 3.6.3.19), encoded by lp_1324 or (lp_3635 and lp_3643) or (lp_3643 and lp_3644) or (lp_0175 and lp_0176 and lp_0177). RHEA: 22132;22133;22134;22135
MetaNetX (MNX) Equation: MNXR3403
BioCyc: META:3.6.3.19-RXN;META:ABC-16-RXN
- ATP [cytosol] + H2O [cytosol] + Maltoheptaose [extracellular space] -> ADP [cytosol] + Phosphate [cytosol] + H+ [cytosol] + Maltoheptaose [cytosol]. MALTHPabc, encoded by lp_1324. MetaNetX (MNX) Equation: MNXR83273
- ATP [cytosol] + H2O [cytosol] + Maltohexaose [extracellular space] -> ADP [cytosol] + Phosphate [cytosol] + H+ [cytosol] + Maltohexaose [cytosol]. Maltohexaose transport via ABC system, encoded by lp_1324. MetaNetX (MNX) Equation: MNXR55687
- Phosphoenolpyruvate [cytosol] + Maltose [extracellular space] -> Pyruvate [cytosol] + Maltose 6'-phosphate [cytosol]. Maltose transport via PEP:Pyr PTS, encoded by lp_1273 and lp_1274. MetaNetX (MNX) Equation: MNXR3404
- ATP [cytosol] + H2O [cytosol] + Maltotriose [extracellular space] -> ADP [cytosol] + Phosphate [cytosol] + H+ [cytosol] + Maltotriose [cytosol]. Maltotriose transport via ABC system (EC 3.6.3), encoded by lp_1324. MetaNetX (MNX) Equation: MNXR55689
BioCyc: META:TRANS-RXN0-503
- Phosphoenolpyruvate [cytosol] + D-Mannose [extracellular space] -> Pyruvate [cytosol] + D-Mannose 6-phosphate [cytosol]. D-mannose transport via PEP:Pyr PTS, encoded by lp_3518 or (lp_0575 and lp_0576 and lp_0577) or (lp_1273 and lp_1274 and lp_3518). MetaNetX (MNX) Equation: MNXR3429
- ATP [cytosol] + H2O [cytosol] + L-Methionine [extracellular space] -> ADP [cytosol] + Phosphate [cytosol] + H+ [cytosol] + L-Methionine [cytosol]. L-methionine transport via ABC system, encoded by lp_0714 or (lp_1744 and lp_1745 and lp_1746) or (lp_2350 and lp_2351 and lp_2352). RHEA: 29779;29780;29781;29782
MetaNetX (MNX) Equation: MNXR3503
BioCyc: META:RXN0-4522
- ATP [cytosol] + H2O [cytosol] + L Methionine S oxide [extracellular space] -> ADP [cytosol] + Phosphate [cytosol] + H+ [cytosol] + L Methionine S oxide [cytosol]. L methionine S oxide transport via ABC system, encoded by lp_0714 or (lp_2350 and lp_2351 and lp_2352).
- ATP [cytosol] + H2O [cytosol] + L methionine R oxide [extracellular space] -> ADP [cytosol] + Phosphate [cytosol] + H+ [cytosol] + L methionine R oxide [cytosol]. L methionine R oxide transport via ABC system, encoded by lp_0714 or (lp_2350 and lp_2351 and lp_2352).
- ATP [cytosol] + H2O [cytosol] + Magnesium [extracellular space] -> ADP [cytosol] + Phosphate [cytosol] + H+ [cytosol] + Magnesium [cytosol]. Magnesium transport via ABC system (EC 3.6.3.2), encoded by lp_2206. RHEA: 10260;10261;10262;10263
MetaNetX (MNX) Equation: MNXR3513
BioCyc: META:3.6.3.2-RXN;META:TRANS-RXN-250
- ATP [cytosol] + H2O [cytosol] + Mn2+ [extracellular space] -> ADP [cytosol] + Phosphate [cytosol] + H+ [cytosol] + Mn2+ [cytosol]. Manganese transport via ABC system (EC 3.6.3.35), encoded by lp_1945 or (lp_1095 and lp_3018) or (lp_1096 and lp_1097). RHEA: 17365;17366;17367;17368
MetaNetX (MNX) Equation: MNXR19986
BioCyc: META:3.6.3.35-RXN
- Phosphoenolpyruvate [cytosol] + D-Mannitol [extracellular space] -> Pyruvate [cytosol] + D-Mannitol 1-phosphate [cytosol]. Mannitol transport via PEP:Pyr PTS, encoded by lp_0230 or lp_0232 or (lp_0230 and lp_1273 and lp_1274). RHEA: 33363;33364;33365;33366
MetaNetX (MNX) Equation: MNXR38088
- H+ [extracellular space] + Mn2+ [extracellular space] -> H+ [cytosol] + Mn2+ [cytosol]. Manganese transport in via proton symport, encoded by lp_0275. MetaNetX (MNX) Equation: MNXR69476
BioCyc: META:TRANS-RXN-241
- ATP [cytosol] + H2O [cytosol] + Molybdate [extracellular space] -> ADP [cytosol] + Phosphate [cytosol] + H+ [cytosol] + Molybdate [cytosol]. Molybdate transport via ABC system (EC 3.6.3.29), encoded by lp_2543. RHEA: 22020;22021;22022;22023
MetaNetX (MNX) Equation: MNXR3623
BioCyc: META:3.6.3.29-RXN;META:ABC-19-RXN
- ATP [cytosol] + H2O [cytosol] + Methanesulfonate [extracellular space] -> ADP [cytosol] + Phosphate [cytosol] + H+ [cytosol] + Methanesulfonate [cytosol]. Methanesulfonate transport via ABC system, encoded by lp_2076.
- 2 H+ [extracellular space] + Sodium [cytosol] -> 2 H+ [cytosol] + Sodium [extracellular space]. Sodium proton antiporter (H:NA is 2), encoded by lp_0400 or lp_2608. MetaNetX (MNX) Equation: MNXR3785
BioCyc: META:TRANS-RXN-129
- H+ [extracellular space] + Nitrite [cytosol] -> H+ [cytosol] + Nitrite [extracellular space]. Nitrite transport out via proton antiport, encoded by lp_1481.
- Nitrite [cytosol] + Nitrate [extracellular space] -> Nitrite [extracellular space] + Nitrate [cytosol]. Nitrate transport in via nitrite antiport, no gene assigned. MetaNetX (MNX) Equation: MNXR3847
BioCyc: META:TRANS-RXN0-239
- H+ [periplasm] + Octadecanoate (n-C18:0) [periplasm] -> H+ [cytosol] + Octadecanoate (n-C18:0) [cytosol]. Octadecanoate transport via proton symport, no gene assigned. MetaNetX (MNX) Equation: MNXR3943
- H+ [periplasm] + Octadecenoate (n-C18:1) [periplasm] -> H+ [cytosol] + Octadecenoate (n-C18:1) [cytosol]. Octadecenoate transport via proton symport, no gene assigned. MetaNetX (MNX) Equation: MNXR29420
- ATP [cytosol] + H2O [cytosol] + Phosphate [extracellular space] -> ADP [cytosol] + 2 Phosphate [cytosol] + H+ [cytosol]. Phosphate transport via ABC system (EC 3.6.3.27), encoded by lp_0749 or lp_0750 or (lp_0733 and lp_0747 and lp_0748 and lp_0750). RHEA: 24440;24441;24442;24443
MetaNetX (MNX) Equation: MNXR4293
BioCyc: META:ABC-27-RXN
- ATP [cytosol] + H2O [cytosol] + L-Proline [extracellular space] -> ADP [cytosol] + Phosphate [cytosol] + H+ [cytosol] + L-Proline [cytosol]. L-proline transport via ABC system, encoded by (lp_0367 and lp_0368) or (lp_1607 and lp_1608 and lp_1609). RHEA: 29815;29816;29817;29818
MetaNetX (MNX) Equation: MNXR4453
BioCyc: META:ABC-26-RXN
- ATP [cytosol] + H2O [cytosol] + Putrescine [extracellular space] -> ADP [cytosol] + Phosphate [cytosol] + H+ [cytosol] + Putrescine [cytosol]. Putrescine transport via ABC system (EC 3.6.3.31), encoded by lp_1335 or lp_1750. RHEA: 29995;29996;29997;29998
MetaNetX (MNX) Equation: MNXR4519
BioCyc: META:ABC-25-RXN
- Putrescine [cytosol] + Agmatine [periplasm] <-> Agmatine [cytosol] + Putrescine [periplasm]. Agmatine/putrescine antiporter (periplasm), encoded by lp_3402. MetaNetX (MNX) Equation: MNXR81581
- H+ [extracellular space] + Riboflavin [extracellular space] -> H+ [cytosol] + Riboflavin [cytosol]. Riboflavin transport in via proton symport, encoded by lp_1887. MetaNetX (MNX) Equation: MNXR4624
- ATP [cytosol] + H2O [cytosol] + L-Rhamnose [extracellular space] -> ADP [cytosol] + Phosphate [cytosol] + H+ [cytosol] + L-Rhamnose [cytosol]. L-rhamnose transport (ATP-dependent), encoded by lp_1265. MetaNetX (MNX) Equation: MNXR84116
- Phosphoenolpyruvate [cytosol] + Salicin [extracellular space] -> Pyruvate [cytosol] + Salicin 6-phosphate [cytosol]. Salicin transport via PEP:Pyr PTS, encoded by lp_0905 and lp_1273 and lp_1274. MetaNetX (MNX) Equation: MNXR55898
- ATP [cytosol] + H2O [cytosol] + L-Serine [periplasm] -> ADP [cytosol] + Phosphate [cytosol] + H+ [cytosol] + L-Serine [cytosol]. L-serine transport via ABC system (periplasm), encoded by lp_0773. MetaNetX (MNX) Equation: MNXR4821
- H+ [extracellular space] + L-Serine [extracellular space] <-> H+ [cytosol] + L-Serine [cytosol]. L serine reversible transport via proton symport, encoded by lp_0120 or lp_0502 or lp_2240. MetaNetX (MNX) Equation: MNXR4822
BioCyc: META:TRANS-RXN-71
- ATP [cytosol] + H2O [cytosol] + Spermidine [extracellular space] -> ADP [cytosol] + Phosphate [cytosol] + H+ [cytosol] + Spermidine [cytosol]. Spermidine transport via ABC system (EC 3.6.3.31), encoded by lp_1335 or lp_1750 or (lp_0315 and lp_0316 and lp_0317 and lp_0318). RHEA: 29999;30000;30001;30002
MetaNetX (MNX) Equation: MNXR4889
BioCyc: META:ABC-24-RXN
- Sulfur [extracellular space] <-> Sulfur [cytosol]. Sulfur diffusion, spontaneous (no gene). MetaNetX (MNX) Equation: MNXR2867
- Phosphoenolpyruvate [cytosol] + Sucrose [extracellular space] -> Pyruvate [cytosol] + Sucrose 6-phosphate [cytosol]. Sucrose transport via PEP:Pyr PTS, encoded by lp_0185 or (lp_1273 and lp_1274 and lp_3219) or (lp_1273 and lp_1274 and lp_3522). MetaNetX (MNX) Equation: MNXR4963
- ATP [cytosol] + H2O [cytosol] + Sulfate [extracellular space] -> ADP [cytosol] + Phosphate [cytosol] + H+ [cytosol] + Sulfate [cytosol]. Sulfate transport via ABC system (EC 3.6.3.25), encoded by lp_1335 or lp_1750 or lp_2543. RHEA: 10192;10193;10194;10195
MetaNetX (MNX) Equation: MNXR4968
BioCyc: META:3.6.3.25-RXN;META:ABC-70-RXN
- Succinate [cytosol] + L-tartrate [extracellular space] <-> Succinate [extracellular space] + L-tartrate [cytosol]. Tartrate/succinate antiporter, no gene assigned. MetaNetX (MNX) Equation: MNXR4982
BioCyc: META:TRANS-RXN-127
- ATP [cytosol] + H2O [cytosol] + Taurine [extracellular space] -> ADP [cytosol] + Phosphate [cytosol] + H+ [cytosol] + Taurine [cytosol]. Taurine transport via ABC system (EC 3.6.3.36), encoded by lp_2076. RHEA: 14613;14614;14615;14616
MetaNetX (MNX) Equation: MNXR4988
BioCyc: META:3.6.3.36-RXN;META:ABC-64-RXN
- ATP [cytosol] + H2O [cytosol] + Thiamin [extracellular space] -> ADP [cytosol] + Phosphate [cytosol] + H+ [cytosol] + Thiamin [cytosol]. Thiamine transport via ABC system, encoded by lp_2543. RHEA: 29811;29812;29813;29814
MetaNetX (MNX) Equation: MNXR5051
BioCyc: META:ABC-32-RXN
- H+ [extracellular space] + L-Threonine [extracellular space] <-> H+ [cytosol] + L-Threonine [cytosol]. L threonine reversible transport via proton symport, encoded by lp_3404. MetaNetX (MNX) Equation: MNXR5067
BioCyc: META:TRANS-RXN0-0244;META:TRANS-RXN-72
- ATP [cytosol] + H2O [cytosol] + Trehalose [extracellular space] -> ADP [cytosol] + Phosphate [cytosol] + H+ [cytosol] + Trehalose [cytosol]. Trehalose  transport via ABC system, encoded by lp_1324. MetaNetX (MNX) Equation: MNXR5125
- Phosphoenolpyruvate [cytosol] + Trehalose [extracellular space] -> Pyruvate [cytosol] + Alpha,alpha'-Trehalose 6-phosphate [cytosol]. Trehalose transport via PEP:Pyr PTS (EC 2.7.1.69), encoded by lp_0185 and lp_1273 and lp_1274. RHEA: 33371;33372;33373;33374
MetaNetX (MNX) Equation: MNXR5126
- ATP [cytosol] + H2O [cytosol] + Thiosulfate [extracellular space] -> ADP [cytosol] + Phosphate [cytosol] + H+ [cytosol] + Thiosulfate [cytosol]. Thiosulfate transport via ABC system (EC 3.6.3.25), encoded by lp_1335 or lp_1750 or lp_2543. RHEA: 29871;29872;29873;29874
MetaNetX (MNX) Equation: MNXR5156
BioCyc: META:ABC-7-RXN
- H+ [periplasm] + Tetradecanoate (n-C14:0) [periplasm] -> H+ [cytosol] + Tetradecanoate (n-C14:0) [cytosol]. Tetradecanoate transport via proton symport, no gene assigned. MetaNetX (MNX) Equation: MNXR5159
- H+ [extracellular space] + Uracil [extracellular space] -> H+ [cytosol] + Uracil [cytosol]. Uracil transport in via proton symport, encoded by lp_2371. MetaNetX (MNX) Equation: MNXR5294
BioCyc: META:TRANS-RXN-132
- H+ [extracellular space] + Urate [extracellular space] <-> H+ [cytosol] + Urate [cytosol]. Urate permease, encoded by lp_2710. MetaNetX (MNX) Equation: MNXR24829
BioCyc: META:TRANS-RXN0-530;META:TRANS-RXN-207
- ATP [cytosol] + H2O [cytosol] + L-Valine [extracellular space] -> ADP [cytosol] + Phosphate [cytosol] + H+ [cytosol] + L-Valine [cytosol]. L-valine transport via ABC system, encoded by (lp_2981 and lp_2982) or (lp_2981 and lp_2982 and lp_2983 and lp_2984 and lp_2985). RHEA: 29803;29804;29805;29806
MetaNetX (MNX) Equation: MNXR5322
BioCyc: META:ABC-36-RXN
- H+ [extracellular space] + L-Valine [extracellular space] <-> H+ [cytosol] + L-Valine [cytosol]. L valine reversible transport via proton symport, encoded by lp_0399 or lp_3185. MetaNetX (MNX) Equation: MNXR5323
- H+ [extracellular space] + Xanthine [extracellular space] -> H+ [cytosol] + Xanthine [cytosol]. Xanthine transport in via proton symport, encoded by lp_2710. MetaNetX (MNX) Equation: MNXR5350
BioCyc: META:RXN-5076;META:TRANS-RXN-206
- ATP [cytosol] + H2O [cytosol] + D-Xylose [extracellular space] -> ADP [cytosol] + Phosphate [cytosol] + H+ [cytosol] + D-Xylose [cytosol]. D-xylose transport via ABC system, encoded by lp_1265 or lp_1324. RHEA: 29899;29900;29901;29902
MetaNetX (MNX) Equation: MNXR5381
- H+ [extracellular space] + D-Xylose [extracellular space] -> H+ [cytosol] + D-Xylose [cytosol]. D-xylose transport in via proton symport, encoded by lp_3557. MetaNetX (MNX) Equation: MNXR5383
- ATP [cytosol] + H2O [cytosol] + R Acetoin [extracellular space] -> ADP [cytosol] + Phosphate [cytosol] + H+ [cytosol] + R Acetoin [cytosol]. Acetoin transport via ABC system, encoded by lp_1958 and lp_2739.
- ATP [cytosol] + H2O [cytosol] + R Acetoin [cytosol] -> ADP [cytosol] + Phosphate [cytosol] + H+ [cytosol] + R Acetoin [extracellular space]. Acetoin efflux  via ABC system, encoded by lp_1958 and lp_2739.
- ATP [cytosol] + H2O [cytosol] + D-Ribose [extracellular space] -> ADP [cytosol] + Phosphate [cytosol] + H+ [cytosol] + D-Ribose [cytosol]. D-ribose transport via ABC system (EC 3.6.3.17), encoded by lp_1324 or lp_1771 or (lp_3658 and lp_3659). RHEA: 29903;29904;29905;29906
MetaNetX (MNX) Equation: MNXR69860
- ATP [cytosol] + H2O [cytosol] + D-Ribose [cytosol] -> ADP [cytosol] + Phosphate [cytosol] + H+ [cytosol] + D-Ribose [extracellular space]. D ribose transport out via ABC system, encoded by lp_1771.
- H+ [extracellular space] + Potassium [extracellular space] + Zinc [cytosol] -> H+ [cytosol] + Potassium [cytosol] + Zinc [extracellular space]. Zinc transport out via antiport, encoded by lp_3288.
- ATP [cytosol] + H2O [cytosol] + Zinc [extracellular space] -> ADP [cytosol] + Phosphate [cytosol] + H+ [cytosol] + Zinc [cytosol]. Zinc transport via ABC system (EC 3.6.3.5), encoded by lp_0464 or lp_1945 or (lp_0464 and lp_3302) or (lp_1096 and lp_1097). RHEA: 20621;20622;20623;20624;29795;29796;29797;29798
MetaNetX (MNX) Equation: MNXR5385
BioCyc: META:ABC-63-RXN;META:RXN0-5205

Genes: lp_1273, lp_1274, lp_1958, lp_2739, lp_3402, lp_3339, lp_2981, lp_2982, lp_2983, lp_2984, lp_2985, lp_3643, lp_0905, lp_3211, lp_2076, lp_0567, lp_3327, lp_3435, lp_3288, lp_2781, lp_0439, lp_1398, lp_0368, lp_0367, lp_1607, lp_1608, lp_1609, lp_1610, lp_0100, lp_0148, lp_0149, lp_0217, lp_0218, lp_1073, lp_1074, lp_1075, lp_3374, lp_3055, lp_3363, lp_0120, lp_2240, lp_0200, lp_1262, lp_1263, lp_1264, lp_1466, lp_3196, lp_1748, lp_1749, lp_3105, lp_3106, lp_1473, lp_1475, lp_1476, lp_3103, lp_2097, lp_3303, lp_3546, lp_3547, lp_3548, lp_0575, lp_0576, lp_0577, lp_1324, lp_1249, lp_3520, lp_2313, lp_3210, lp_0878, lp_0881, lp_0882, lp_0883, lp_0803, lp_2111, lp_2818, lp_0773, lp_2499, lp_1326, lp_1325, lp_1327, lp_3635, lp_0372, lp_0714, lp_1297, lp_0399, lp_3185, lp_1335, lp_3596, lp_3611, lp_1716, lp_3644, lp_0175, lp_0176, lp_0177, lp_3518, lp_1744, lp_1745, lp_1746, lp_2350, lp_2351, lp_2352, lp_2206, lp_1945, lp_1095, lp_3018, lp_1096, lp_1097, lp_0230, lp_0232, lp_0275, lp_2543, lp_0400, lp_2608, lp_1481, lp_0749, lp_0750, lp_0733, lp_0747, lp_0748, lp_1750, lp_1771, lp_3658, lp_3659, lp_1887, lp_1265, lp_0502, lp_0315, lp_0316, lp_0317, lp_0318, lp_0185, lp_3219, lp_3522, lp_3404, lp_2371, lp_2710, lp_3557, lp_0464, lp_3302

Subsystem: Transport